One subsystem of 1965549.0 (lanl/friendlyNets), a genome-scale metabolic model of Gemmiger sp. An120: 4 reactions and 3 genes.
The model file names no subsystems; reactions are grouped by the subsystem or pathway that their identifiers have in BiGG, VMH, KEGG or MetaCyc, so a group may be only a fragment of its pathway.

reaction | equation | compartment | EC | gene rule | PMID
(R)-Glycerate:NAD+ oxidoreductase | Glycerate + NAD <=> Tartronate semialdehyde + NADH + H+ | cytosol | 1.1.1.60 | WP_087171314.1 | -
(R)-Glycerate:NADP+ oxidoreductase | NADP + Glycerate <=> NADPH + H+ + Tartronate semialdehyde | cytosol | 1.1.1.60 | WP_087171314.1 | -
hydrogen-peroxide:hydrogen-peroxide oxidoreductase | O2 + 2 H2O => 2 H2O2 | cytosol | 1.11.1.21, 1.11.1.6 | WP_143402987.1 | -
2-Phosphoglycolate phosphohydrolase | 2-Phosphoglycolate + H2O => Glycolate + Phosphate | cytosol | 3.1.3.18 | WP_087172273.1 | -

Genes: WP_087171314.1, WP_143402987.1, WP_087172273.1

Subsystem: Glyoxylate and dicarboxylate metabolism